Cardiolipin Biosynthesis CL(12:0/i-12:0/14:0/a-25:0) (PW268853)

Organism: Mus musculus
Category: Metabolic
Propagated by homology from PW194363

Summary
Cardiolipin (CL) is an important component of the inner mitochondrial membrane where it constitutes about 20% of the total lipid composition. It is essential for the optimal function of numerous enzymes that are involved in mitochondrial energy metabolism (Wikipedia). Cardiolipin biosynthesis occurs mainly in the mitochondria, but there also exists an alternative synthesis route for CDP-diacylglycerol that takes place in the endoplasmic reticulum. This second route may supplement this pathway. All membrane-localized enzymes are coloured dark green in the image. First, dihydroxyacetone phosphate (or glycerone phosphate) from glycolysis is used by the cytosolic enzyme glycerol-3-phosphate dehydrogenase [NAD(+)] to synthesize sn-glycerol 3-phosphate. Second, the mitochondrial outer membrane enzyme glycerol-3-phosphate acyltransferase esterifies an acyl-group to the sn-1 position of sn-glycerol 3-phosphate to form 1-acyl-sn-glycerol 3-phosphate (lysophosphatidic acid or LPA). Third, the enzyme 1-acyl-sn-glycerol-3-phosphate acyltransferase converts LPA into phosphatidic acid (PA or 1,2-diacyl-sn-glycerol 3-phosphate) by esterifying an acyl-group to the sn-2 position of the glycerol backbone. PA is then transferred to the inner mitochondrial membrane to continue cardiolipin synthesis. Fourth, magnesium-dependent phosphatidate cytidylyltransferase catalyzes the conversion of PA into CDP-diacylglycerol. Fifth, CDP-diacylglycerol--glycerol-3-phosphate 3-phosphatidyltransferase synthesizes phosphatidylglycerophosphate (PGP). Sixth, phosphatidylglycerophosphatase and protein-tyrosine phosphatase dephosphorylates PGP to form phosphatidylglycerol (PG). Last, cardiolipin synthase catalyzes the synthesis of cardiolipin by transferring a phosphatidyl group from a second CDP-diacylglycerol to PG. It requires a divalent metal cation cofactor.